One subsystem of modelPP_EST (edkerk/pcSecYeastSpecies), a genome-scale metabolic model of Komagataella phaffii GS115: 6212 reactions and 186 genes (part 26 of 29).
The model file names no subsystems; reactions are grouped by the subsystem or pathway that their identifiers have in BiGG, VMH, KEGG or MetaCyc, so a group may be only a fragment of its pathway.

5347. PAS chr2-1 0589 M9 ERAD sec Dsk2p Rad23p Png1p Uba1p complex
   PAS_chr2-1_0589_M9_misf_G6 [cytoplasm] → 2 N-Acetyl-D-glucosamine 1-phosphate [cytoplasm] + 7 D-Mannose [endoplasmic reticulum] + PAS_chr2-1_0589_misfolding [cytoplasm]

5348. PAS_chr2-1_0589_M8_COPII_common_ERGLA_Sec12p_Sar1p_Sec23p_Sec24p_Erv29p COPII formation
   PAS_chr2-1_0589_M8_COP_coated [endoplasmic reticulum] → PAS_chr2-1_0589_M8_COP_coated [cytoplasm]

5349. PAS_chr2-1_0589_M8_COPII_common_ERGLA_Ypt1p_Uso1p_bug1p_Bet3p_Bet5p_Trs20p_Trs23p_Trs31p_Trs33p COPII fusion
   H2O [cytoplasm] + GTP [cytoplasm] + PAS_chr2-1_0589_M8_COP_coated [cytoplasm] → H+ [cytoplasm] + Phosphate [cytoplasm] + GDP [cytoplasm] + PAS_chr2-1_0589_M8 [Golgi]

5350. PAS chr2-1 0589 M8 GNG G4 mature GLER COPI formation Arf1p Gea2p Rer1p Erd2p Cop1p Sec26p Sec27p Sec21p Ret2p Sec28p Ret3p
   2 H2O [cytoplasm] + 2 GTP [cytoplasm] + PAS_chr2-1_0589_M8_GNG_G4_mature [Golgi] → 2 H+ [cytoplasm] + 2 Phosphate [cytoplasm] + 2 GDP [cytoplasm] + PAS_chr2-1_0589_M8_GNG_G4_mature_COPI_G1 [cytoplasm]

5351. PAS chr2-1 0589 M8 GNG G4 mature GLER COPI uncoating and fission Rer1p Ret2p Cop1p Sec27p Sec21p Bet1p
   PAS_chr2-1_0589_M8_GNG_G4_mature_COPI_G1 [cytoplasm] → PAS_chr2-1_0589_mature [endoplasmic reticulum]

5352. PAS_chr2-1_0589_M8_GNG_G4_mature_GLER3_final demand
   PAS_chr2-1_0589_mature [endoplasmic reticulum] → PAS_chr2-1_0589_folding [endoplasmic reticulum membrane]

5353. PAS_chr2-1_0633 Signal peptidase
   H2O [cytoplasm] + PAS_chr2-1_0633_translocate_3 [cytoplasm] → PAS_chr2-1_0633 [endoplasmic reticulum] + PAS_chr2-1_0633_sp [endoplasmic reticulum]

5354. PAS_chr2-1_0633_export sp to cytosol
   PAS_chr2-1_0633_sp [endoplasmic reticulum] → PAS_chr2-1_0633_sp [cytoplasm]

5355. PAS_chr2-1_0633_Survaliancecplx formation of misfoled protein_Yos9p_Hrd1p_Hrd3p
   8 Ubiquitin_for_Transfer [cytoplasm] + PAS_chr2-1_0633_misf_G5 [endoplasmic reticulum] → 8 Ubiquitin [cytoplasm] + PAS_chr2-1_0633_misf_G6 [cytoplasm]

5356. PAS_chr2-1_0633_COPII_common_ERGLA_Sec12p_Sar1p_Sec23p_Sec24p_Erv29p COPII formation
   PAS_chr2-1_0633_COP_coated [endoplasmic reticulum] → PAS_chr2-1_0633_COP_coated [cytoplasm]

5357. PAS_chr2-1_0633_COPII_common_ERGLA_Ypt1p_Uso1p_Bet3p_Bet5p_Trs20p_Trs23p_Trs31p_Trs33p COPII fusion
   H2O [cytoplasm] + GTP [cytoplasm] + PAS_chr2-1_0633_COP_coated [cytoplasm] → H+ [cytoplasm] + Phosphate [cytoplasm] + GDP [cytoplasm] + PAS_chr2-1_0633 [Golgi]

5358. PAS chr2-1 0633 mature GLER COPI formation Arf1p Gea2p Rer1p Erd2p Cop1p Sec26p Sec27p Sec21p Ret2p Sec28p Ret3p
   2 H2O [cytoplasm] + 2 GTP [cytoplasm] + PAS_chr2-1_0633_mature [Golgi] → 2 H+ [cytoplasm] + 2 Phosphate [cytoplasm] + 2 GDP [cytoplasm] + PAS_chr2-1_0633_mature_COPI_G1 [cytoplasm]

5359. PAS chr2-1 0633 mature GLER COPI uncoating and fission Rer1p Ret2p Cop1p Sec27p Sec21p Bet1p
   PAS_chr2-1_0633_mature_COPI_G1 [cytoplasm] → PAS_chr2-1_0633_mature [endoplasmic reticulum]

5360. PAS_chr2-1_0633_mature_GLER3_final demand
   PAS_chr2-1_0633_mature [endoplasmic reticulum] → PAS_chr2-1_0633_folding [endoplasmic reticulum membrane]

5361. PAS_chr2-1_0636 Signal peptidase
   H2O [cytoplasm] + PAS_chr2-1_0636_translocate_3 [cytoplasm] → PAS_chr2-1_0636 [endoplasmic reticulum] + PAS_chr2-1_0636_sp [endoplasmic reticulum]

5362. PAS_chr2-1_0636_export sp to cytosol
   PAS_chr2-1_0636_sp [endoplasmic reticulum] → PAS_chr2-1_0636_sp [cytoplasm]

5363. PAS chr2-1 0636 M9 ERADM sec Sbh1p Sss1p Ssh1p Cdc48p Ubx2p Ufd1p Npl4p complex
   8 Ubiquitin_for_Transfer [cytoplasm] + PAS_chr2-1_0636_M9_misf_G5 [endoplasmic reticulum] → 8 Ubiquitin [cytoplasm] + PAS_chr2-1_0636_M9_misf_G6 [cytoplasm]

5364. PAS chr2-1 0636 M9 ERAD sec Dsk2p Rad23p Png1p Uba1p complex
   PAS_chr2-1_0636_M9_misf_G6 [cytoplasm] → 2 N-Acetyl-D-glucosamine 1-phosphate [cytoplasm] + 7 D-Mannose [endoplasmic reticulum] + PAS_chr2-1_0636_misfolding [cytoplasm]

5365. PAS_chr2-1_0636_M8_COPII_common_ERGLA_Sec12p_Sar1p_Sec23p_Sec24p_Erv29p COPII formation
   PAS_chr2-1_0636_M8_COP_coated [endoplasmic reticulum] → PAS_chr2-1_0636_M8_COP_coated [cytoplasm]

5366. PAS_chr2-1_0636_M8_COPII_common_ERGLA_Ypt1p_Uso1p_bug1p_Bet3p_Bet5p_Trs20p_Trs23p_Trs31p_Trs33p COPII fusion
   H2O [cytoplasm] + GTP [cytoplasm] + PAS_chr2-1_0636_M8_COP_coated [cytoplasm] → H+ [cytoplasm] + Phosphate [cytoplasm] + GDP [cytoplasm] + PAS_chr2-1_0636_M8 [Golgi]

5367. PAS chr2-1 0636 M8 GNG G4 mature GLER COPI formation Arf1p Gea2p Rer1p Erd2p Cop1p Sec26p Sec27p Sec21p Ret2p Sec28p Ret3p
   2 H2O [cytoplasm] + 2 GTP [cytoplasm] + PAS_chr2-1_0636_M8_GNG_G4_mature [Golgi] → 2 H+ [cytoplasm] + 2 Phosphate [cytoplasm] + 2 GDP [cytoplasm] + PAS_chr2-1_0636_M8_GNG_G4_mature_COPI_G1 [cytoplasm]

5368. PAS chr2-1 0636 M8 GNG G4 mature GLER COPI uncoating and fission Rer1p Ret2p Cop1p Sec27p Sec21p Bet1p
   PAS_chr2-1_0636_M8_GNG_G4_mature_COPI_G1 [cytoplasm] → PAS_chr2-1_0636_mature [endoplasmic reticulum]

5369. PAS_chr2-1_0636_M8_GNG_G4_mature_GLER3_final demand
   PAS_chr2-1_0636_mature [endoplasmic reticulum] → PAS_chr2-1_0636_folding [endoplasmic reticulum membrane]

5370. PAS_chr2-1_0644_Post_translation_PSTA_sec_BIP_NEFS_complex
   7 H2O [cytoplasm] + 7 ATP [cytoplasm] + PAS_chr2-1_0644_translocate_3 [cytoplasm] → 7 H+ [cytoplasm] + 7 Phosphate [cytoplasm] + 7 ADP [cytoplasm] + PAS_chr2-1_0644 [endoplasmic reticulum]

5371. PAS_chr2-1_0644_Signal peptidase
   H2O [cytoplasm] + PAS_chr2-1_0644_translocate_3 [cytoplasm] → PAS_chr2-1_0644 [endoplasmic reticulum] + PAS_chr2-1_0644_sp [endoplasmic reticulum]

5372. PAS_chr2-1_0644_export sp to cytosol
   PAS_chr2-1_0644_sp [endoplasmic reticulum] → PAS_chr2-1_0644_sp [cytoplasm]

5373. PAS_chr2-1_0644_Survaliancecplx formation of misfoled protein_Yos9p_Hrd1p_Hrd3p
   8 Ubiquitin_for_Transfer [cytoplasm] + PAS_chr2-1_0644_misf_G5 [endoplasmic reticulum] → 8 Ubiquitin [cytoplasm] + PAS_chr2-1_0644_misf_G6 [cytoplasm]

5374. PAS_chr2-1_0644_COPII_common_ERGLA_Sec12p_Sar1p_Sec23p_Sec24p_Erv29p COPII formation
   PAS_chr2-1_0644_COP_coated [endoplasmic reticulum] → PAS_chr2-1_0644_COP_coated [cytoplasm]

5375. PAS_chr2-1_0644_COPII_common_ERGLA_Ypt1p_Uso1p_Bet3p_Bet5p_Trs20p_Trs23p_Trs31p_Trs33p COPII fusion
   H2O [cytoplasm] + GTP [cytoplasm] + PAS_chr2-1_0644_COP_coated [cytoplasm] → H+ [cytoplasm] + Phosphate [cytoplasm] + GDP [cytoplasm] + PAS_chr2-1_0644 [Golgi]

5376. PAS chr2-1 0644 mature LDSV Arf1p Sec3p Sec5p Sec6p Sec8p Sec10p Sec15p Exo70p Exo84p Sec4p Chc1p Clc1p
   H2O [cytoplasm] + GTP [cytoplasm] + PAS_chr2-1_0644_mature [Golgi] → H+ [cytoplasm] + Phosphate [cytoplasm] + GDP [cytoplasm] + PAS_chr2-1_0644_folding [cell envelope]

5377. sec_Sec13p_Sec31p_Sec16p_Sed4p_Sec5p_Sec17p_complex_formation
   PAS_chr4_0606_folding [endoplasmic reticulum membrane] + PAS_chr1-3_0057_folding [cytoplasm] + PAS_chr1-4_0231_folding [cytoplasm] + AT250_GQ_6804378_folding [endoplasmic reticulum membrane] + PAS_chr3_1229_folding [vacuole] + PAS_chr2-1_0644_folding [cell envelope] → sec_Sec13p_Sec31p_Sec16p_Sed4p_Sec5p_Sec17p_complex [endoplasmic reticulum membrane]

5378. PAS_chr2-1_0699_Post_translation_PSTA_sec_BIP_NEFS_complex
   27 H2O [cytoplasm] + 27 ATP [cytoplasm] + PAS_chr2-1_0699_translocate_3 [cytoplasm] → 27 H+ [cytoplasm] + 27 Phosphate [cytoplasm] + 27 ADP [cytoplasm] + PAS_chr2-1_0699 [endoplasmic reticulum]

5379. PAS_chr2-1_0699_Signal peptidase
   H2O [cytoplasm] + PAS_chr2-1_0699_translocate_3 [cytoplasm] → PAS_chr2-1_0699 [endoplasmic reticulum] + PAS_chr2-1_0699_sp [endoplasmic reticulum]

5380. PAS_chr2-1_0699_export sp to cytosol
   PAS_chr2-1_0699_sp [endoplasmic reticulum] → PAS_chr2-1_0699_sp [cytoplasm]

5381. PAS chr2-1 0699 M9 ERADM sec Sbh1p Sss1p Ssh1p Cdc48p Ubx2p Ufd1p Npl4p complex
   8 Ubiquitin_for_Transfer [cytoplasm] + PAS_chr2-1_0699_M9_misf_G5 [endoplasmic reticulum] → 8 Ubiquitin [cytoplasm] + PAS_chr2-1_0699_M9_misf_G6 [cytoplasm]

5382. PAS chr2-1 0699 M9 ERAD sec Dsk2p Rad23p Png1p Uba1p complex
   PAS_chr2-1_0699_M9_misf_G6 [cytoplasm] → 8 N-Acetyl-D-glucosamine 1-phosphate [cytoplasm] + 28 D-Mannose [endoplasmic reticulum] + PAS_chr2-1_0699_misfolding [cytoplasm]

5383. PAS_chr2-1_0699_M8_COPII_common_ERGLA_Sec12p_Sar1p_Sec23p_Sec24p_Erv29p COPII formation
   PAS_chr2-1_0699_M8_COP_coated [endoplasmic reticulum] → PAS_chr2-1_0699_M8_COP_coated [cytoplasm]

5384. PAS_chr2-1_0699_M8_COPII_common_ERGLA_Ypt1p_Uso1p_bug1p_Bet3p_Bet5p_Trs20p_Trs23p_Trs31p_Trs33p COPII fusion
   H2O [cytoplasm] + GTP [cytoplasm] + PAS_chr2-1_0699_M8_COP_coated [cytoplasm] → H+ [cytoplasm] + Phosphate [cytoplasm] + GDP [cytoplasm] + PAS_chr2-1_0699_M8 [Golgi]

5385. PAS chr2-1 0699 M8 GNG G4 mature GLER COPI formation Arf1p Gea2p Rer1p Erd2p Cop1p Sec26p Sec27p Sec21p Ret2p Sec28p Ret3p
   2 H2O [cytoplasm] + 2 GTP [cytoplasm] + PAS_chr2-1_0699_M8_GNG_G4_mature [Golgi] → 2 H+ [cytoplasm] + 2 Phosphate [cytoplasm] + 2 GDP [cytoplasm] + PAS_chr2-1_0699_M8_GNG_G4_mature_COPI_G1 [cytoplasm]

5386. PAS chr2-1 0699 M8 GNG G4 mature GLER COPI uncoating and fission Rer1p Ret2p Cop1p Sec27p Sec21p Bet1p
   PAS_chr2-1_0699_M8_GNG_G4_mature_COPI_G1 [cytoplasm] → PAS_chr2-1_0699_mature [endoplasmic reticulum]

5387. PAS_chr2-1_0699_M8_GNG_G4_mature_GLER3_final demand
   PAS_chr2-1_0699_mature [endoplasmic reticulum] → PAS_chr2-1_0699_folding [endoplasmic reticulum membrane]

5388. PAS_chr2-1_0772_Post_translation_PSTA_sec_BIP_NEFS_complex
   11 H2O [cytoplasm] + 11 ATP [cytoplasm] + PAS_chr2-1_0772_translocate_3 [cytoplasm] → 11 H+ [cytoplasm] + 11 Phosphate [cytoplasm] + 11 ADP [cytoplasm] + PAS_chr2-1_0772 [endoplasmic reticulum]

5389. PAS_chr2-1_0772_Signal peptidase
   H2O [cytoplasm] + PAS_chr2-1_0772_translocate_3 [cytoplasm] → PAS_chr2-1_0772 [endoplasmic reticulum] + PAS_chr2-1_0772_sp [endoplasmic reticulum]

5390. PAS_chr2-1_0772_export sp to cytosol
   PAS_chr2-1_0772_sp [endoplasmic reticulum] → PAS_chr2-1_0772_sp [cytoplasm]

5391. PAS chr2-1 0772 M9 ERADM sec Sbh1p Sss1p Ssh1p Cdc48p Ubx2p Ufd1p Npl4p complex
   8 Ubiquitin_for_Transfer [cytoplasm] + PAS_chr2-1_0772_M9_misf_G5 [endoplasmic reticulum] → 8 Ubiquitin [cytoplasm] + PAS_chr2-1_0772_M9_misf_G6 [cytoplasm]

5392. PAS chr2-1 0772 M9 ERAD sec Dsk2p Rad23p Png1p Uba1p complex
   PAS_chr2-1_0772_M9_misf_G6 [cytoplasm] → 2 N-Acetyl-D-glucosamine 1-phosphate [cytoplasm] + 7 D-Mannose [endoplasmic reticulum] + PAS_chr2-1_0772_misfolding [cytoplasm]

5393. PAS_chr2-1_0772_M8_COPII_common_ERGLA_Sec12p_Sar1p_Sec23p_Sec24p_Erv29p COPII formation
   PAS_chr2-1_0772_M8_COP_coated [endoplasmic reticulum] → PAS_chr2-1_0772_M8_COP_coated [cytoplasm]

5394. PAS_chr2-1_0772_M8_COPII_common_ERGLA_Ypt1p_Uso1p_bug1p_Bet3p_Bet5p_Trs20p_Trs23p_Trs31p_Trs33p COPII fusion
   H2O [cytoplasm] + GTP [cytoplasm] + PAS_chr2-1_0772_M8_COP_coated [cytoplasm] → H+ [cytoplasm] + Phosphate [cytoplasm] + GDP [cytoplasm] + PAS_chr2-1_0772_M8 [Golgi]

5395. PAS chr2-1 0772 M8 GNG G4 mature GLER COPI formation Arf1p Gea2p Rer1p Erd2p Cop1p Sec26p Sec27p Sec21p Ret2p Sec28p Ret3p
   2 H2O [cytoplasm] + 2 GTP [cytoplasm] + PAS_chr2-1_0772_M8_GNG_G4_mature [Golgi] → 2 H+ [cytoplasm] + 2 Phosphate [cytoplasm] + 2 GDP [cytoplasm] + PAS_chr2-1_0772_M8_GNG_G4_mature_COPI_G1 [cytoplasm]

5396. PAS chr2-1 0772 M8 GNG G4 mature GLER COPI uncoating and fission Rer1p Ret2p Cop1p Sec27p Sec21p Bet1p
   PAS_chr2-1_0772_M8_GNG_G4_mature_COPI_G1 [cytoplasm] → PAS_chr2-1_0772_mature [endoplasmic reticulum]

5397. PAS_chr2-1_0772_M8_GNG_G4_mature_GLER3_final demand
   PAS_chr2-1_0772_mature [endoplasmic reticulum] → PAS_chr2-1_0772_folding [endoplasmic reticulum membrane]

5398. sec_MPOLI_complex_formation
   PAS_chr4_0103_folding [endoplasmic reticulum membrane] + PAS_chr2-1_0772_folding [endoplasmic reticulum membrane] → sec_MPOLI_complex [Golgi membrane]

5399. PAS_chr2-2_0087_Post_translation_PSTA_sec_BIP_NEFS_complex
   5 H2O [cytoplasm] + 5 ATP [cytoplasm] + PAS_chr2-2_0087_translocate_3 [cytoplasm] → 5 H+ [cytoplasm] + 5 Phosphate [cytoplasm] + 5 ADP [cytoplasm] + PAS_chr2-2_0087 [endoplasmic reticulum]

5400. PAS_chr2-2_0087_Signal peptidase
   H2O [cytoplasm] + PAS_chr2-2_0087_translocate_3 [cytoplasm] → PAS_chr2-2_0087 [endoplasmic reticulum] + PAS_chr2-2_0087_sp [endoplasmic reticulum]

5401. PAS_chr2-2_0087_export sp to cytosol
   PAS_chr2-2_0087_sp [endoplasmic reticulum] → PAS_chr2-2_0087_sp [cytoplasm]

5402. PAS_chr2-2_0087_Survaliancecplx formation of misfoled protein_Yos9p_Hrd1p_Hrd3p
   8 Ubiquitin_for_Transfer [cytoplasm] + PAS_chr2-2_0087_misf_G5 [endoplasmic reticulum] → 8 Ubiquitin [cytoplasm] + PAS_chr2-2_0087_misf_G6 [cytoplasm]

5403. PAS_chr2-2_0087_COPII_common_ERGLA_Sec12p_Sar1p_Sec23p_Sec24p_Erv29p COPII formation
   PAS_chr2-2_0087_COP_coated [endoplasmic reticulum] → PAS_chr2-2_0087_COP_coated [cytoplasm]

5404. PAS_chr2-2_0087_COPII_common_ERGLA_Ypt1p_Uso1p_Bet3p_Bet5p_Trs20p_Trs23p_Trs31p_Trs33p COPII fusion
   H2O [cytoplasm] + GTP [cytoplasm] + PAS_chr2-2_0087_COP_coated [cytoplasm] → H+ [cytoplasm] + Phosphate [cytoplasm] + GDP [cytoplasm] + PAS_chr2-2_0087 [Golgi]

5405. PAS_chr2-2_0114_Post_translation_PSTA_sec_BIP_NEFS_complex
   9 H2O [cytoplasm] + 9 ATP [cytoplasm] + PAS_chr2-2_0114_translocate_3 [cytoplasm] → 9 H+ [cytoplasm] + 9 Phosphate [cytoplasm] + 9 ADP [cytoplasm] + PAS_chr2-2_0114 [endoplasmic reticulum]

5406. PAS_chr2-2_0114_Signal peptidase
   H2O [cytoplasm] + PAS_chr2-2_0114_translocate_3 [cytoplasm] → PAS_chr2-2_0114 [endoplasmic reticulum] + PAS_chr2-2_0114_sp [endoplasmic reticulum]

5407. PAS_chr2-2_0114_export sp to cytosol
   PAS_chr2-2_0114_sp [endoplasmic reticulum] → PAS_chr2-2_0114_sp [cytoplasm]

5408. PAS_chr2-2_0114_ERADM_sec_Sbh1p_Sss1p_Ssh1p_Cdc48p_Ubx2p_Ufd1p_Npl4p_complex
   8 Ubiquitin_for_Transfer [cytoplasm] + PAS_chr2-2_0114_misf_G5 [endoplasmic reticulum] → 8 Ubiquitin [cytoplasm] + PAS_chr2-2_0114_misf_G6 [cytoplasm]

5409. PAS_chr2-2_0114_COPII_common_ERGLA_Sec12p_Sar1p_Sec23p_Sec24p_Erv29p COPII formation
   PAS_chr2-2_0114_COP_coated [endoplasmic reticulum] → PAS_chr2-2_0114_COP_coated [cytoplasm]

5410. PAS_chr2-2_0114_COPII_common_ERGLA_Ypt1p_Uso1p_bug1p_Bet3p_Bet5p_Trs20p_Trs23p_Trs31p_Trs33p COPII fusion
   H2O [cytoplasm] + GTP [cytoplasm] + PAS_chr2-2_0114_COP_coated [cytoplasm] → H+ [cytoplasm] + Phosphate [cytoplasm] + GDP [cytoplasm] + PAS_chr2-2_0114 [Golgi]

5411. PAS chr2-2 0114 mature GLER COPI formation Arf1p Gea2p Rer1p Erd2p Cop1p Sec26p Sec27p Sec21p Ret2p Sec28p Ret3p
   2 H2O [cytoplasm] + 2 GTP [cytoplasm] + PAS_chr2-2_0114_mature [Golgi] → 2 H+ [cytoplasm] + 2 Phosphate [cytoplasm] + 2 GDP [cytoplasm] + PAS_chr2-2_0114_mature_COPI_G1 [cytoplasm]

5412. PAS chr2-2 0114 mature GLER COPI uncoating and fission Rer1p Ret2p Cop1p Sec27p Sec21p Bet1p
   PAS_chr2-2_0114_mature_COPI_G1 [cytoplasm] → PAS_chr2-2_0114_mature [endoplasmic reticulum]

5413. PAS_chr2-2_0114_mature_GLER3_final demand
   PAS_chr2-2_0114_mature [endoplasmic reticulum] → PAS_chr2-2_0114_folding [endoplasmic reticulum membrane]

5414. PAS_chr2-2_0180_Post_translation_PSTA_sec_BIP_NEFS_complex
   4 H2O [cytoplasm] + 4 ATP [cytoplasm] + PAS_chr2-2_0180_translocate_3 [cytoplasm] → 4 H+ [cytoplasm] + 4 Phosphate [cytoplasm] + 4 ADP [cytoplasm] + PAS_chr2-2_0180 [endoplasmic reticulum]

5415. PAS_chr2-2_0180_Signal peptidase
   H2O [cytoplasm] + PAS_chr2-2_0180_translocate_3 [cytoplasm] → PAS_chr2-2_0180 [endoplasmic reticulum] + PAS_chr2-2_0180_sp [endoplasmic reticulum]

5416. PAS_chr2-2_0180_export sp to cytosol
   PAS_chr2-2_0180_sp [endoplasmic reticulum] → PAS_chr2-2_0180_sp [cytoplasm]

5417. PAS_chr2-2_0180_M9_Survaliancecplx formation of misfoled protein_Yos9p_Hrd1p_Hrd3p
   8 Ubiquitin_for_Transfer [cytoplasm] + PAS_chr2-2_0180_M9_misf_G5 [endoplasmic reticulum] → 8 Ubiquitin [cytoplasm] + PAS_chr2-2_0180_M9_misf_G6 [cytoplasm]

5418. PAS chr2-2 0180 M9 ERAD sec Dsk2p Rad23p Png1p Uba1p complex
   PAS_chr2-2_0180_M9_misf_G6 [cytoplasm] → 2 N-Acetyl-D-glucosamine 1-phosphate [cytoplasm] + 7 D-Mannose [endoplasmic reticulum] + PAS_chr2-2_0180_misfolding [cytoplasm]

5419. PAS_chr2-2_0180_M8_COPII_common_ERGLA_Sec12p_Sar1p_Sec23p_Sec24p_Erv29p COPII formation
   PAS_chr2-2_0180_M8_COP_coated [endoplasmic reticulum] → PAS_chr2-2_0180_M8_COP_coated [cytoplasm]

5420. PAS_chr2-2_0180_M8_COPII_common_ERGLA_Ypt1p_Uso1p_Bet3p_Bet5p_Trs20p_Trs23p_Trs31p_Trs33p COPII fusion
   H2O [cytoplasm] + GTP [cytoplasm] + PAS_chr2-2_0180_M8_COP_coated [cytoplasm] → H+ [cytoplasm] + Phosphate [cytoplasm] + GDP [cytoplasm] + PAS_chr2-2_0180_M8 [Golgi]

5421. PAS chr2-2 0180 M8 GNG G4 mature GLER COPI formation Arf1p Gea2p Rer1p Erd2p Cop1p Sec26p Sec27p Sec21p Ret2p Sec28p Ret3p
   2 H2O [cytoplasm] + 2 GTP [cytoplasm] + PAS_chr2-2_0180_M8_GNG_G4_mature [Golgi] → 2 H+ [cytoplasm] + 2 Phosphate [cytoplasm] + 2 GDP [cytoplasm] + PAS_chr2-2_0180_M8_GNG_G4_mature_COPI_G1 [cytoplasm]

5422. PAS chr2-2 0180 M8 GNG G4 mature GLER COPI uncoating and fission Rer1p Ret2p Cop1p Sec27p Sec21p Bet1p
   PAS_chr2-2_0180_M8_GNG_G4_mature_COPI_G1 [cytoplasm] → PAS_chr2-2_0180_mature [endoplasmic reticulum]

5423. PAS_chr2-2_0185_Post_translation_PSTA_sec_BIP_NEFS_complex
   9 H2O [cytoplasm] + 9 ATP [cytoplasm] + PAS_chr2-2_0185_translocate_3 [cytoplasm] → 9 H+ [cytoplasm] + 9 Phosphate [cytoplasm] + 9 ADP [cytoplasm] + PAS_chr2-2_0185 [endoplasmic reticulum]

5424. PAS_chr2-2_0185_Signal peptidase
   H2O [cytoplasm] + PAS_chr2-2_0185_translocate_3 [cytoplasm] → PAS_chr2-2_0185 [endoplasmic reticulum] + PAS_chr2-2_0185_sp [endoplasmic reticulum]

5425. PAS_chr2-2_0185_export sp to cytosol
   PAS_chr2-2_0185_sp [endoplasmic reticulum] → PAS_chr2-2_0185_sp [cytoplasm]

5426. PAS_chr2-2_0185_ERADM_sec_Sbh1p_Sss1p_Ssh1p_Cdc48p_Ubx2p_Ufd1p_Npl4p_complex
   8 Ubiquitin_for_Transfer [cytoplasm] + PAS_chr2-2_0185_misf_G5 [endoplasmic reticulum] → 8 Ubiquitin [cytoplasm] + PAS_chr2-2_0185_misf_G6 [cytoplasm]

5427. PAS_chr2-2_0185_COPII_common_ERGLA_Sec12p_Sar1p_Sec23p_Sec24p_Erv29p COPII formation
   PAS_chr2-2_0185_COP_coated [endoplasmic reticulum] → PAS_chr2-2_0185_COP_coated [cytoplasm]

5428. PAS_chr2-2_0185_COPII_common_ERGLA_Ypt1p_Uso1p_bug1p_Bet3p_Bet5p_Trs20p_Trs23p_Trs31p_Trs33p COPII fusion
   H2O [cytoplasm] + GTP [cytoplasm] + PAS_chr2-2_0185_COP_coated [cytoplasm] → H+ [cytoplasm] + Phosphate [cytoplasm] + GDP [cytoplasm] + PAS_chr2-2_0185 [Golgi]

5429. PAS chr2-2 0185 mature GLER COPI formation Arf1p Gea2p Rer1p Erd2p Cop1p Sec26p Sec27p Sec21p Ret2p Sec28p Ret3p
   2 H2O [cytoplasm] + 2 GTP [cytoplasm] + PAS_chr2-2_0185_mature [Golgi] → 2 H+ [cytoplasm] + 2 Phosphate [cytoplasm] + 2 GDP [cytoplasm] + PAS_chr2-2_0185_mature_COPI_G1 [cytoplasm]

5430. PAS chr2-2 0185 mature GLER COPI uncoating and fission Rer1p Ret2p Cop1p Sec27p Sec21p Bet1p
   PAS_chr2-2_0185_mature_COPI_G1 [cytoplasm] → PAS_chr2-2_0185_mature [endoplasmic reticulum]

5431. PAS_chr2-2_0185_mature_GLER3_final demand
   PAS_chr2-2_0185_mature [endoplasmic reticulum] → PAS_chr2-2_0185_folding [endoplasmic reticulum membrane]

5432. PAS_chr2-2_0210_Post_translation_PSTA_sec_BIP_NEFS_complex
   2 H2O [cytoplasm] + 2 ATP [cytoplasm] + PAS_chr2-2_0210_translocate_3 [cytoplasm] → 2 H+ [cytoplasm] + 2 Phosphate [cytoplasm] + 2 ADP [cytoplasm] + PAS_chr2-2_0210 [endoplasmic reticulum]

5433. PAS_chr2-2_0210_Signal peptidase
   H2O [cytoplasm] + PAS_chr2-2_0210_translocate_3 [cytoplasm] → PAS_chr2-2_0210 [endoplasmic reticulum] + PAS_chr2-2_0210_sp [endoplasmic reticulum]

5434. PAS_chr2-2_0210_export sp to cytosol
   PAS_chr2-2_0210_sp [endoplasmic reticulum] → PAS_chr2-2_0210_sp [cytoplasm]

5435. PAS_chr2-2_0210_ERADM_sec_Sbh1p_Sss1p_Ssh1p_Cdc48p_Ubx2p_Ufd1p_Npl4p_complex
   8 Ubiquitin_for_Transfer [cytoplasm] + PAS_chr2-2_0210_misf_G5 [endoplasmic reticulum] → 8 Ubiquitin [cytoplasm] + PAS_chr2-2_0210_misf_G6 [cytoplasm]

5436. PAS_chr2-2_0210_COPII_common_ERGLA_Sec12p_Sar1p_Sec23p_Sec24p_Erv29p COPII formation
   PAS_chr2-2_0210_COP_coated [endoplasmic reticulum] → PAS_chr2-2_0210_COP_coated [cytoplasm]

5437. PAS_chr2-2_0210_COPII_common_ERGLA_Ypt1p_Uso1p_bug1p_Bet3p_Bet5p_Trs20p_Trs23p_Trs31p_Trs33p COPII fusion
   H2O [cytoplasm] + GTP [cytoplasm] + PAS_chr2-2_0210_COP_coated [cytoplasm] → H+ [cytoplasm] + Phosphate [cytoplasm] + GDP [cytoplasm] + PAS_chr2-2_0210 [Golgi]

5438. PAS chr2-2 0210 mature GLER COPI formation Arf1p Gea2p Rer1p Erd2p Cop1p Sec26p Sec27p Sec21p Ret2p Sec28p Ret3p
   2 H2O [cytoplasm] + 2 GTP [cytoplasm] + PAS_chr2-2_0210_mature [Golgi] → 2 H+ [cytoplasm] + 2 Phosphate [cytoplasm] + 2 GDP [cytoplasm] + PAS_chr2-2_0210_mature_COPI_G1 [cytoplasm]

5439. PAS chr2-2 0210 mature GLER COPI uncoating and fission Rer1p Ret2p Cop1p Sec27p Sec21p Bet1p
   PAS_chr2-2_0210_mature_COPI_G1 [cytoplasm] → PAS_chr2-2_0210_mature [endoplasmic reticulum]

5440. PAS_chr2-2_0210_mature_GLER3_final demand
   PAS_chr2-2_0210_mature [endoplasmic reticulum] → PAS_chr2-2_0210_folding [endoplasmic reticulum membrane]

5441. PAS_chr2-2_0224_Post_translation_PSTA_sec_BIP_NEFS_complex
   4 H2O [cytoplasm] + 4 ATP [cytoplasm] + PAS_chr2-2_0224_translocate_3 [cytoplasm] → 4 H+ [cytoplasm] + 4 Phosphate [cytoplasm] + 4 ADP [cytoplasm] + PAS_chr2-2_0224 [endoplasmic reticulum]

5442. PAS_chr2-2_0224_Signal peptidase
   H2O [cytoplasm] + PAS_chr2-2_0224_translocate_3 [cytoplasm] → PAS_chr2-2_0224 [endoplasmic reticulum] + PAS_chr2-2_0224_sp [endoplasmic reticulum]

5443. PAS_chr2-2_0224_export sp to cytosol
   PAS_chr2-2_0224_sp [endoplasmic reticulum] → PAS_chr2-2_0224_sp [cytoplasm]

5444. PAS_chr2-2_0224_OG_M1_Survaliancecplx formation of misfoled protein_Yos9p_Hrd1p_Hrd3p
   8 Ubiquitin_for_Transfer [cytoplasm] + PAS_chr2-2_0224_OG_M1_misf_G5 [endoplasmic reticulum] → 8 Ubiquitin [cytoplasm] + PAS_chr2-2_0224_OG_M1_misf_G6 [cytoplasm]

5445. PAS chr2-2 0224 OG M1 ERAD sec Dsk2p Rad23p Png1p Uba1p complex
   PAS_chr2-2_0224_OG_M1_misf_G6 [cytoplasm] → D-Mannose [endoplasmic reticulum] + PAS_chr2-2_0224_misfolding [cytoplasm]

5446. PAS_chr2-2_0224_OG_M1_COPII_common_ERGLA_Sec12p_Sar1p_Sec23p_Sec24p_Erv29p COPII formation
   PAS_chr2-2_0224_OG_M1_COP_coated [endoplasmic reticulum] → PAS_chr2-2_0224_OG_M1_COP_coated [cytoplasm]

5447. PAS_chr2-2_0224_OG_M1_COPII_common_ERGLA_Ypt1p_Uso1p_Bet3p_Bet5p_Trs20p_Trs23p_Trs31p_Trs33p COPII fusion
   H2O [cytoplasm] + GTP [cytoplasm] + PAS_chr2-2_0224_OG_M1_COP_coated [cytoplasm] → H+ [cytoplasm] + Phosphate [cytoplasm] + GDP [cytoplasm] + PAS_chr2-2_0224_OG_M1 [Golgi]

5448. PAS chr2-2 0224 OG M1 GOG G1 mature GLER COPI formation Arf1p Gea2p Rer1p Erd2p Cop1p Sec26p Sec27p Sec21p Ret2p Sec28p Ret3p
   2 H2O [cytoplasm] + 2 GTP [cytoplasm] + PAS_chr2-2_0224_OG_M1_GOG_G1_mature [Golgi] → 2 H+ [cytoplasm] + 2 Phosphate [cytoplasm] + 2 GDP [cytoplasm] + PAS_chr2-2_0224_OG_M1_GOG_G1_mature_COPI_G1 [cytoplasm]

5449. PAS chr2-2 0224 OG M1 GOG G1 mature GLER COPI uncoating and fission Rer1p Ret2p Cop1p Sec27p Sec21p Bet1p
   PAS_chr2-2_0224_OG_M1_GOG_G1_mature_COPI_G1 [cytoplasm] → PAS_chr2-2_0224_mature [endoplasmic reticulum]

5450. PAS_chr2-2_0350_Post_translation_PSTB_sec_Get1_Get2_complex
   PAS_chr2-2_0350_translocate_2 [cytoplasm] → PAS_chr2-2_0350 [endoplasmic reticulum]

5451. PAS_chr2-2_0350_GPI_G6_OG_M1_Survaliancecplx formation of misfoled protein_Yos9p_Hrd1p_Hrd3p
   8 Ubiquitin_for_Transfer [cytoplasm] + PAS_chr2-2_0350_GPI_G6_OG_M1_misf_G5 [endoplasmic reticulum] → 8 Ubiquitin [cytoplasm] + PAS_chr2-2_0350_GPI_G6_OG_M1_misf_G6 [cytoplasm]

5452. PAS chr2-2 0350 GPI G6 OG M1 ERAD sec Dsk2p Rad23p Png1p Uba1p complex
   PAS_chr2-2_0350_GPI_G6_OG_M1_misf_G6 [cytoplasm] → D-Mannose [endoplasmic reticulum] + PAS_chr2-2_0350_misfolding [cytoplasm]

5453. PAS_chr2-2_0350_GPI_G6_OG_M1_COPII_GPI_ERGLB_Sec13p_Sec31p_Sec16p_Sed4p_Sec5p_Sec17p COPII formation
   PAS_chr2-2_0350_GPI_G6_OG_M1_GPI_G1_COP [endoplasmic reticulum] → PAS_chr2-2_0350_GPI_G6_OG_M1_GPI_G2_COP [cytoplasm]

5454. PAS_chr2-2_0350_GPI_G6_OG_M1_COPII_GPI_ERGLB_Ypt1p_Uso1p_Bet3p_Bet5p_Trs20p_Trs23p_Trs31p_Trs33p_complex COPII fusion
   H2O [cytoplasm] + GTP [cytoplasm] + PAS_chr2-2_0350_GPI_G6_OG_M1_GPI_G2_COP [cytoplasm] → H+ [cytoplasm] + Phosphate [cytoplasm] + GDP [cytoplasm] + PAS_chr2-2_0350_GPI_G6_OG_M1 [Golgi]

5455. PAS_chr2-2_0350_GPI_G6_OG_M1_GOG_G1_mature_Direct vacuol transit pathway_Apl6p_Aps3p_Apm3p_Apl5p_Vam3p_Clc1p_Chc1p_Arf1p_Swa2p_Vps1p
   4 H2O [cytoplasm] + 4 GTP [cytoplasm] + PAS_chr2-2_0350_GPI_G6_OG_M1_GOG_G1_mature [Golgi] → 4 H+ [cytoplasm] + 4 Phosphate [cytoplasm] + 4 GDP [cytoplasm] + PAS_chr2-2_0350_folding [vacuolar membrane]

5456. PAS_chr2-2_0427 Signal peptidase
   H2O [cytoplasm] + PAS_chr2-2_0427_translocate_3 [cytoplasm] → PAS_chr2-2_0427 [endoplasmic reticulum] + PAS_chr2-2_0427_sp [endoplasmic reticulum]

5457. PAS_chr2-2_0427_export sp to cytosol
   PAS_chr2-2_0427_sp [endoplasmic reticulum] → PAS_chr2-2_0427_sp [cytoplasm]

5458. PAS_chr2-2_0427_ERADM_sec_Sbh1p_Sss1p_Ssh1p_Cdc48p_Ubx2p_Ufd1p_Npl4p_complex
   8 Ubiquitin_for_Transfer [cytoplasm] + PAS_chr2-2_0427_misf_G5 [endoplasmic reticulum] → 8 Ubiquitin [cytoplasm] + PAS_chr2-2_0427_misf_G6 [cytoplasm]

5459. PAS_chr2-2_0427_COPII_common_ERGLA_Sec12p_Sar1p_Sec23p_Sec24p_Erv29p COPII formation
   PAS_chr2-2_0427_COP_coated [endoplasmic reticulum] → PAS_chr2-2_0427_COP_coated [cytoplasm]

5460. PAS_chr2-2_0427_COPII_common_ERGLA_Ypt1p_Uso1p_bug1p_Bet3p_Bet5p_Trs20p_Trs23p_Trs31p_Trs33p COPII fusion
   H2O [cytoplasm] + GTP [cytoplasm] + PAS_chr2-2_0427_COP_coated [cytoplasm] → H+ [cytoplasm] + Phosphate [cytoplasm] + GDP [cytoplasm] + PAS_chr2-2_0427 [Golgi]

5461. PAS chr2-2 0427 mature GLER COPI formation Arf1p Gea2p Rer1p Erd2p Cop1p Sec26p Sec27p Sec21p Ret2p Sec28p Ret3p
   2 H2O [cytoplasm] + 2 GTP [cytoplasm] + PAS_chr2-2_0427_mature [Golgi] → 2 H+ [cytoplasm] + 2 Phosphate [cytoplasm] + 2 GDP [cytoplasm] + PAS_chr2-2_0427_mature_COPI_G1 [cytoplasm]

5462. PAS chr2-2 0427 mature GLER COPI uncoating and fission Rer1p Ret2p Cop1p Sec27p Sec21p Bet1p
   PAS_chr2-2_0427_mature_COPI_G1 [cytoplasm] → PAS_chr2-2_0427_mature [endoplasmic reticulum]

5463. PAS_chr2-2_0427_mature_GLER3_final demand
   PAS_chr2-2_0427_mature [endoplasmic reticulum] → PAS_chr2-2_0427_folding [endoplasmic reticulum membrane]

5464. Importing PAS_chr2-2_0445 into n
   PAS_chr2-2_0445_peptide [cytoplasm] → PAS_chr2-2_0445_peptide [nucleus]

5465. export PAS_chr2-2_0445 subunit from n
   PAS_chr2-2_0445_subunit [nucleus] → PAS_chr2-2_0445_subunit [cytoplasm]

5466. export PAS_chr2-2_0445 subunit from n
   PAS_chr2-2_0445_subunit [nucleus] → PAS_chr2-2_0445_subunit [cytoplasm]

5467. PAS_chr2-2_0453_Post_translation_PSTA_sec_BIP_NEFS_complex
   6 H2O [cytoplasm] + 6 ATP [cytoplasm] + PAS_chr2-2_0453_translocate_3 [cytoplasm] → 6 H+ [cytoplasm] + 6 Phosphate [cytoplasm] + 6 ADP [cytoplasm] + PAS_chr2-2_0453 [endoplasmic reticulum]

5468. PAS_chr2-2_0453_Signal peptidase
   H2O [cytoplasm] + PAS_chr2-2_0453_translocate_3 [cytoplasm] → PAS_chr2-2_0453 [endoplasmic reticulum] + PAS_chr2-2_0453_sp [endoplasmic reticulum]

5469. PAS_chr2-2_0453_export sp to cytosol
   PAS_chr2-2_0453_sp [endoplasmic reticulum] → PAS_chr2-2_0453_sp [cytoplasm]

5470. PAS_chr2-2_0453_Survaliancecplx formation of misfoled protein_Yos9p_Hrd1p_Hrd3p
   8 Ubiquitin_for_Transfer [cytoplasm] + PAS_chr2-2_0453_misf_G5 [endoplasmic reticulum] → 8 Ubiquitin [cytoplasm] + PAS_chr2-2_0453_misf_G6 [cytoplasm]

5471. PAS_chr2-2_0453_COPII_common_ERGLA_Sec12p_Sar1p_Sec23p_Sec24p_Erv29p COPII formation
   PAS_chr2-2_0453_COP_coated [endoplasmic reticulum] → PAS_chr2-2_0453_COP_coated [cytoplasm]

5472. PAS_chr2-2_0453_COPII_common_ERGLA_Ypt1p_Uso1p_bug1p_Bet3p_Bet5p_Trs20p_Trs23p_Trs31p_Trs33p COPII fusion
   H2O [cytoplasm] + GTP [cytoplasm] + PAS_chr2-2_0453_COP_coated [cytoplasm] → H+ [cytoplasm] + Phosphate [cytoplasm] + GDP [cytoplasm] + PAS_chr2-2_0453 [Golgi]

5473. PAS chr2-2 0453 mature transportFromGolgiToOthercompartment
   PAS_chr2-2_0453_mature [Golgi] → PAS_chr2-2_0453_folding [Golgi membrane]

5474. PAS_chr2-2_0475_Post_translation_PSTA_sec_BIP_NEFS_complex
   15 H2O [cytoplasm] + 15 ATP [cytoplasm] + PAS_chr2-2_0475_translocate_3 [cytoplasm] → 15 H+ [cytoplasm] + 15 Phosphate [cytoplasm] + 15 ADP [cytoplasm] + PAS_chr2-2_0475 [endoplasmic reticulum]

5475. PAS_chr2-2_0475_Signal peptidase
   H2O [cytoplasm] + PAS_chr2-2_0475_translocate_3 [cytoplasm] → PAS_chr2-2_0475 [endoplasmic reticulum] + PAS_chr2-2_0475_sp [endoplasmic reticulum]

5476. PAS_chr2-2_0475_export sp to cytosol
   PAS_chr2-2_0475_sp [endoplasmic reticulum] → PAS_chr2-2_0475_sp [cytoplasm]

5477. PAS_chr2-2_0475_Survaliancecplx formation of misfoled protein_Yos9p_Hrd1p_Hrd3p
   8 Ubiquitin_for_Transfer [cytoplasm] + PAS_chr2-2_0475_misf_G5 [endoplasmic reticulum] → 8 Ubiquitin [cytoplasm] + PAS_chr2-2_0475_misf_G6 [cytoplasm]

5478. PAS_chr2-2_0475_COPII_common_ERGLA_Sec12p_Sar1p_Sec23p_Sec24p_Erv29p COPII formation
   PAS_chr2-2_0475_COP_coated [endoplasmic reticulum] → PAS_chr2-2_0475_COP_coated [cytoplasm]

5479. PAS_chr2-2_0475_COPII_common_ERGLA_Ypt1p_Uso1p_Bet3p_Bet5p_Trs20p_Trs23p_Trs31p_Trs33p COPII fusion
   H2O [cytoplasm] + GTP [cytoplasm] + PAS_chr2-2_0475_COP_coated [cytoplasm] → H+ [cytoplasm] + Phosphate [cytoplasm] + GDP [cytoplasm] + PAS_chr2-2_0475 [Golgi]

5480. PAS chr2-2 0475 mature GLER COPI formation Arf1p Gea2p Rer1p Erd2p Cop1p Sec26p Sec27p Sec21p Ret2p Sec28p Ret3p
   2 H2O [cytoplasm] + 2 GTP [cytoplasm] + PAS_chr2-2_0475_mature [Golgi] → 2 H+ [cytoplasm] + 2 Phosphate [cytoplasm] + 2 GDP [cytoplasm] + PAS_chr2-2_0475_mature_COPI_G1 [cytoplasm]

5481. PAS chr2-2 0475 mature GLER COPI uncoating and fission Rer1p Ret2p Cop1p Sec27p Sec21p Bet1p
   PAS_chr2-2_0475_mature_COPI_G1 [cytoplasm] → PAS_chr2-2_0475_mature [endoplasmic reticulum]

5482. PAS_chr3_0197_Post_translation_PSTA_sec_BIP_NEFS_complex
   8 H2O [cytoplasm] + 8 ATP [cytoplasm] + PAS_chr3_0197_translocate_3 [cytoplasm] → 8 H+ [cytoplasm] + 8 Phosphate [cytoplasm] + 8 ADP [cytoplasm] + PAS_chr3_0197 [endoplasmic reticulum]

5483. PAS_chr3_0197_Signal peptidase
   H2O [cytoplasm] + PAS_chr3_0197_translocate_3 [cytoplasm] → PAS_chr3_0197 [endoplasmic reticulum] + PAS_chr3_0197_sp [endoplasmic reticulum]

5484. PAS_chr3_0197_export sp to cytosol
   PAS_chr3_0197_sp [endoplasmic reticulum] → PAS_chr3_0197_sp [cytoplasm]

5485. PAS chr3 0197 M9 ERADM sec Sbh1p Sss1p Ssh1p Cdc48p Ubx2p Ufd1p Npl4p complex
   8 Ubiquitin_for_Transfer [cytoplasm] + PAS_chr3_0197_M9_misf_G5 [endoplasmic reticulum] → 8 Ubiquitin [cytoplasm] + PAS_chr3_0197_M9_misf_G6 [cytoplasm]

5486. PAS chr3 0197 M9 ERAD sec Dsk2p Rad23p Png1p Uba1p complex
   PAS_chr3_0197_M9_misf_G6 [cytoplasm] → 2 N-Acetyl-D-glucosamine 1-phosphate [cytoplasm] + 7 D-Mannose [endoplasmic reticulum] + PAS_chr3_0197_misfolding [cytoplasm]

5487. PAS_chr3_0197_M8_COPII_common_ERGLA_Sec12p_Sar1p_Sec23p_Sec24p_Erv29p COPII formation
   PAS_chr3_0197_M8_COP_coated [endoplasmic reticulum] → PAS_chr3_0197_M8_COP_coated [cytoplasm]

5488. PAS_chr3_0197_M8_COPII_common_ERGLA_Ypt1p_Uso1p_bug1p_Bet3p_Bet5p_Trs20p_Trs23p_Trs31p_Trs33p COPII fusion
   H2O [cytoplasm] + GTP [cytoplasm] + PAS_chr3_0197_M8_COP_coated [cytoplasm] → H+ [cytoplasm] + Phosphate [cytoplasm] + GDP [cytoplasm] + PAS_chr3_0197_M8 [Golgi]

5489. PAS chr3 0197 M8 GNG G4 mature GLER COPI formation Arf1p Gea2p Rer1p Erd2p Cop1p Sec26p Sec27p Sec21p Ret2p Sec28p Ret3p
   2 H2O [cytoplasm] + 2 GTP [cytoplasm] + PAS_chr3_0197_M8_GNG_G4_mature [Golgi] → 2 H+ [cytoplasm] + 2 Phosphate [cytoplasm] + 2 GDP [cytoplasm] + PAS_chr3_0197_M8_GNG_G4_mature_COPI_G1 [cytoplasm]

5490. PAS chr3 0197 M8 GNG G4 mature GLER COPI uncoating and fission Rer1p Ret2p Cop1p Sec27p Sec21p Bet1p
   PAS_chr3_0197_M8_GNG_G4_mature_COPI_G1 [cytoplasm] → PAS_chr3_0197_mature [endoplasmic reticulum]

5491. PAS_chr3_0197_M8_GNG_G4_mature_GLER3_final demand
   PAS_chr3_0197_mature [endoplasmic reticulum] → PAS_chr3_0197_folding [endoplasmic reticulum membrane]

5492. PAS_chr3_0338_Post_translation_PSTA_sec_BIP_NEFS_complex
   5 H2O [cytoplasm] + 5 ATP [cytoplasm] + PAS_chr3_0338_translocate_3 [cytoplasm] → 5 H+ [cytoplasm] + 5 Phosphate [cytoplasm] + 5 ADP [cytoplasm] + PAS_chr3_0338 [endoplasmic reticulum]

5493. PAS_chr3_0338_Signal peptidase
   H2O [cytoplasm] + PAS_chr3_0338_translocate_3 [cytoplasm] → PAS_chr3_0338 [endoplasmic reticulum] + PAS_chr3_0338_sp [endoplasmic reticulum]

5494. PAS_chr3_0338_export sp to cytosol
   PAS_chr3_0338_sp [endoplasmic reticulum] → PAS_chr3_0338_sp [cytoplasm]

5495. PAS chr3 0338 DSB M9 ERADM sec Sbh1p Sss1p Ssh1p Cdc48p Ubx2p Ufd1p Npl4p complex
   8 Ubiquitin_for_Transfer [cytoplasm] + PAS_chr3_0338_DSB_M9_misf_G5 [endoplasmic reticulum] → 8 Ubiquitin [cytoplasm] + PAS_chr3_0338_DSB_M9_misf_G6 [cytoplasm]

5496. PAS chr3 0338 DSB M9 ERAD sec Dsk2p Rad23p Png1p Uba1p complex
   PAS_chr3_0338_DSB_M9_misf_G6 [cytoplasm] → 2 N-Acetyl-D-glucosamine 1-phosphate [cytoplasm] + 7 D-Mannose [endoplasmic reticulum] + PAS_chr3_0338_misfolding [cytoplasm]

5497. PAS_chr3_0338_DSB_M8_COPII_common_ERGLA_Sec12p_Sar1p_Sec23p_Sec24p_Erv29p COPII formation
   PAS_chr3_0338_DSB_M8_COP_coated [endoplasmic reticulum] → PAS_chr3_0338_DSB_M8_COP_coated [cytoplasm]

5498. PAS_chr3_0338_DSB_M8_COPII_common_ERGLA_Ypt1p_Uso1p_bug1p_Bet3p_Bet5p_Trs20p_Trs23p_Trs31p_Trs33p COPII fusion
   H2O [cytoplasm] + GTP [cytoplasm] + PAS_chr3_0338_DSB_M8_COP_coated [cytoplasm] → H+ [cytoplasm] + Phosphate [cytoplasm] + GDP [cytoplasm] + PAS_chr3_0338_DSB_M8 [Golgi]

5499. PAS chr3 0338 DSB M8 GNG G4 mature GLER COPI formation Arf1p Gea2p Rer1p Erd2p Cop1p Sec26p Sec27p Sec21p Ret2p Sec28p Ret3p
   2 H2O [cytoplasm] + 2 GTP [cytoplasm] + PAS_chr3_0338_DSB_M8_GNG_G4_mature [Golgi] → 2 H+ [cytoplasm] + 2 Phosphate [cytoplasm] + 2 GDP [cytoplasm] + PAS_chr3_0338_DSB_M8_GNG_G4_mature_COPI_G1 [cytoplasm]

5500. PAS chr3 0338 DSB M8 GNG G4 mature GLER COPI uncoating and fission Rer1p Ret2p Cop1p Sec27p Sec21p Bet1p
   PAS_chr3_0338_DSB_M8_GNG_G4_mature_COPI_G1 [cytoplasm] → PAS_chr3_0338_mature [endoplasmic reticulum]

5501. PAS_chr3_0338_DSB_M8_GNG_G4_mature_GLER3_final demand
   PAS_chr3_0338_mature [endoplasmic reticulum] → PAS_chr3_0338_folding [endoplasmic reticulum membrane]

5502. PAS_chr3_0343_Post_translation_PSTA_sec_BIP_NEFS_complex
   9 H2O [cytoplasm] + 9 ATP [cytoplasm] + PAS_chr3_0343_translocate_3 [cytoplasm] → 9 H+ [cytoplasm] + 9 Phosphate [cytoplasm] + 9 ADP [cytoplasm] + PAS_chr3_0343 [endoplasmic reticulum]

5503. PAS_chr3_0343_Signal peptidase
   H2O [cytoplasm] + PAS_chr3_0343_translocate_3 [cytoplasm] → PAS_chr3_0343 [endoplasmic reticulum] + PAS_chr3_0343_sp [endoplasmic reticulum]

5504. PAS_chr3_0343_export sp to cytosol
   PAS_chr3_0343_sp [endoplasmic reticulum] → PAS_chr3_0343_sp [cytoplasm]

5505. PAS_chr3_0343_DSB_M9_Survaliancecplx formation of misfoled protein_Yos9p_Hrd1p_Hrd3p
   8 Ubiquitin_for_Transfer [cytoplasm] + PAS_chr3_0343_DSB_M9_misf_G5 [endoplasmic reticulum] → 8 Ubiquitin [cytoplasm] + PAS_chr3_0343_DSB_M9_misf_G6 [cytoplasm]

5506. PAS chr3 0343 DSB M9 ERAD sec Dsk2p Rad23p Png1p Uba1p complex
   PAS_chr3_0343_DSB_M9_misf_G6 [cytoplasm] → 4 N-Acetyl-D-glucosamine 1-phosphate [cytoplasm] + 14 D-Mannose [endoplasmic reticulum] + PAS_chr3_0343_misfolding [cytoplasm]

5507. PAS_chr3_0343_DSB_M8_COPII_common_ERGLA_Sec12p_Sar1p_Sec23p_Sec24p_Erv29p COPII formation
   PAS_chr3_0343_DSB_M8_COP_coated [endoplasmic reticulum] → PAS_chr3_0343_DSB_M8_COP_coated [cytoplasm]

5508. PAS_chr3_0343_DSB_M8_COPII_common_ERGLA_Ypt1p_Uso1p_Bet3p_Bet5p_Trs20p_Trs23p_Trs31p_Trs33p COPII fusion
   H2O [cytoplasm] + GTP [cytoplasm] + PAS_chr3_0343_DSB_M8_COP_coated [cytoplasm] → H+ [cytoplasm] + Phosphate [cytoplasm] + GDP [cytoplasm] + PAS_chr3_0343_DSB_M8 [Golgi]

5509. PAS chr3 0343 DSB M8 GNG G4 mature GLER COPI formation Arf1p Gea2p Rer1p Erd2p Cop1p Sec26p Sec27p Sec21p Ret2p Sec28p Ret3p
   2 H2O [cytoplasm] + 2 GTP [cytoplasm] + PAS_chr3_0343_DSB_M8_GNG_G4_mature [Golgi] → 2 H+ [cytoplasm] + 2 Phosphate [cytoplasm] + 2 GDP [cytoplasm] + PAS_chr3_0343_DSB_M8_GNG_G4_mature_COPI_G1 [cytoplasm]

5510. PAS chr3 0343 DSB M8 GNG G4 mature GLER COPI uncoating and fission Rer1p Ret2p Cop1p Sec27p Sec21p Bet1p
   PAS_chr3_0343_DSB_M8_GNG_G4_mature_COPI_G1 [cytoplasm] → PAS_chr3_0343_mature [endoplasmic reticulum]

5511. PAS_chr3_0343_DSB_M8_GNG_G4_mature_GLER3_final demand
   PAS_chr3_0343_mature [endoplasmic reticulum] → PAS_chr3_0343_folding [endoplasmic reticulum membrane]

5512. PAS_chr3_0370_Post_translation_PSTA_sec_BIP_NEFS_complex
   16 H2O [cytoplasm] + 16 ATP [cytoplasm] + PAS_chr3_0370_translocate_3 [cytoplasm] → 16 H+ [cytoplasm] + 16 Phosphate [cytoplasm] + 16 ADP [cytoplasm] + PAS_chr3_0370 [endoplasmic reticulum]

5513. PAS_chr3_0370_Signal peptidase
   H2O [cytoplasm] + PAS_chr3_0370_translocate_3 [cytoplasm] → PAS_chr3_0370 [endoplasmic reticulum] + PAS_chr3_0370_sp [endoplasmic reticulum]

5514. PAS_chr3_0370_export sp to cytosol
   PAS_chr3_0370_sp [endoplasmic reticulum] → PAS_chr3_0370_sp [cytoplasm]

5515. PAS_chr3_0370_M9_Survaliancecplx formation of misfoled protein_Yos9p_Hrd1p_Hrd3p
   8 Ubiquitin_for_Transfer [cytoplasm] + PAS_chr3_0370_M9_misf_G5 [endoplasmic reticulum] → 8 Ubiquitin [cytoplasm] + PAS_chr3_0370_M9_misf_G6 [cytoplasm]

5516. PAS chr3 0370 M9 ERAD sec Dsk2p Rad23p Png1p Uba1p complex
   PAS_chr3_0370_M9_misf_G6 [cytoplasm] → 2 N-Acetyl-D-glucosamine 1-phosphate [cytoplasm] + 7 D-Mannose [endoplasmic reticulum] + PAS_chr3_0370_misfolding [cytoplasm]

5517. PAS_chr3_0370_M8_COPII_common_ERGLA_Sec12p_Sar1p_Sec23p_Sec24p_Erv29p COPII formation
   PAS_chr3_0370_M8_COP_coated [endoplasmic reticulum] → PAS_chr3_0370_M8_COP_coated [cytoplasm]

Subsystem: Transport